Anaplerotic Reactions in Limosilactobacillus reuteri
Subsystem of Lreu_draft_3_add_metacyc (Lactobacillus_reuteri_MM41A_GEM), a genome-scale metabolic model of Limosilactobacillus reuteri. It holds 3 reactions and 5 genes.
The model file names no subsystems; reactions are grouped by the subsystem or pathway that their identifiers have in BiGG, VMH, KEGG or MetaCyc, so a group may be only a fragment of its pathway.

1. Malic enzyme (NAD), EC 1.1.1.38, 1.1.1.39
   L-Malate + Nicotinamide adenine dinucleotide -> CO2 + Nicotinamide adenine dinucleotide - reduced + Pyruvate  (cytosol)
   Genes: MBLCLPDI_01690

2. Inorganic diphosphatase, EC 3.6.1.1
   H2O + Diphosphate -> H+ + 2 Phosphate  (cytosol)
   Genes: MBLCLPDI_00873 or (MBLCLPDI_00222 or b2744_missing or b4226_missing)

3. Inorganic triphosphatase, EC 3.6.1.25
   H2O + Inorganic triphosphate -> H+ + Phosphate + Diphosphate  (cytosol)
   Genes: MBLCLPDI_00222 or b2744_missing